Pathway: Homologous recombination - Pasteurella multocida subsp. multocida Pm70
KEGG pathway pmu03440
Organism: Pasteurella multocida subsp. multocida Pm70 (Prokaryotes > Bacteria > other Gammaproteobacteria > Pasteurella)
The steps and any description are KEGG's general ones. This genome's genes are matched to them by orthology.
Class: Genetic Information Processing > Replication and repair

Genes
  recJ (PM0192): RecJ [K07462; EC 3.1.-.-]
  ssb (PM1950): Ssb [K03111]
  recF (PM1159): RecF [K03629]
  recO (PM1867): RecO [K03584]
  recR (PM0206): RecR [K06187]
  recA (PM1817): RecA [K03553]
  polA (PM1065): PolA [K02335; EC 2.7.7.7]
  ruvA (PM0977): RuvA [K03550]
  ruvB (PM0976): RuvB [K03551; EC 5.6.2.4]
  ruvC (PM0978): RuvC [K01159; EC 3.1.21.10]
  recG (PM0919): RecG [K03655; EC 5.6.2.4]
  recB (PM0516): RecB [K03582; EC 3.1.11.5]
  recC (PM0961): RecC [K03583; EC 3.1.11.5]
  recD (PM0517): RecD [K03581; EC 3.1.11.5]
  dnaE (PM0034): DnaE [K02337; EC 2.7.7.7]
  dnaN (PM1160): DnaN [K02338; EC 2.7.7.7]
  dnaX (PM0364): DnaX [K02343; EC 2.7.7.7]
  holA (PM1216): HolA [K02340; EC 2.7.7.7]
  holB (PM1674): HolB [K02341; EC 2.7.7.7]
  dnaQ (PM0106): DnaQ [K02342; EC 2.7.7.7]
  holC (PM0822): HolC [K02339; EC 2.7.7.7]
  hold (PM0959): Hold [K02344; EC 2.7.7.7]
  priA (PM1137): PriA [K04066; EC 5.6.2.4]
  priB (PM1179): PriB [K02686]
  PM0990: unknown [K04067]
